Exchange and demand reactions in an organism or community that the file does not name
Subsystem of NP_bin_49_pep (JianfengLiu1/Biohydrogen_GEMs_iMeta), a genome-scale metabolic model of an organism or community that the file does not name. It holds 2 reactions.

Boundary reactions, extracellular space, both ways: 2-Oxobutanoate; Propanoyl phosphate.